Pathway: Arginine biosynthesis - Rhizobium leguminosarum bv. trifolii WSM1325
KEGG pathway rlg00220
Organism: Rhizobium leguminosarum bv. trifolii WSM1325 (Prokaryotes > Bacteria > Alphaproteobacteria > Rhizobium)
Projected from a reference pathway through KEGG orthologs, so not all of it need apply to this organism.
Class: Metabolism > Amino acid metabolism

Ornithine biosynthesis, glutamate => ornithine (module M00028, complete in this genome)
(1) L-Glutamate => N-Acetyl-L-glutamate. Acetyl-CoA + L-Glutamate <=> CoA + N-Acetyl-L-glutamate (R00259, EC 2.3.1.1). Catalysed by glutamate N-acetyltransferase / amino-acid N-acetyltransferase: Rleg_3829.
(2) N-Acetyl-L-glutamate => N-Acetyl-L-glutamate 5-phosphate. ATP + N-Acetyl-L-glutamate <=> ADP + N-Acetyl-L-glutamate 5-phosphate (R02649, EC 2.7.2.8). Catalysed by acetylglutamate kinase: Rleg_0086.
(3) N-Acetyl-L-glutamate 5-phosphate => N-Acetyl-L-glutamate 5-semialdehyde. N-Acetyl-L-glutamate 5-semialdehyde + Orthophosphate + NADP+ <=> N-Acetyl-L-glutamate 5-phosphate + NADPH + H+ (R03443, EC 1.2.1.38). Catalysed by N-acetyl-gamma-glutamyl-phosphate reductase: Rleg_1318.
(4) N-Acetyl-L-glutamate 5-semialdehyde => N-Acetylornithine. N-Acetylornithine + 2-Oxoglutarate <=> N-Acetyl-L-glutamate 5-semialdehyde + L-Glutamate (R02283, EC 2.6.1.11). Catalysed by acetylornithine/N-succinyldiaminopimelate aminotransferase: Rleg_0185.
(5) N-Acetylornithine => L-Ornithine. N-Acetylornithine + H2O <=> Acetate + L-Ornithine (R00669, EC 3.5.1.16). Catalysed by acetylornithine deacetylase: Rleg_5029. Alternatively: N-Acetylornithine + L-Glutamate <=> L-Ornithine + N-Acetyl-L-glutamate (R02282, EC 2.3.1.35). Catalysed by glutamate N-acetyltransferase / amino-acid N-acetyltransferase: Rleg_3829.

Arginine biosynthesis, ornithine => arginine (module M00844, complete in this genome)
(1) Carbamoyl phosphate + L-Ornithine => L-Citrulline. Carbamoyl phosphate + L-Ornithine <=> Orthophosphate + L-Citrulline (R01398, EC 2.1.3.3). Catalysed by ornithine carbamoyltransferase: Rleg_0186.
(2) L-Citrulline + L-Aspartate => N-(L-Arginino)succinate. ATP + L-Citrulline + L-Aspartate <=> AMP + Diphosphate + N-(L-Arginino)succinate (R01954, EC 6.3.4.5). Catalysed by argininosuccinate synthase: Rleg_4040, Rleg_2537.
(3) N-(L-Arginino)succinate => L-Arginine + Fumarate. N-(L-Arginino)succinate <=> Fumarate + L-Arginine (R01086, EC 4.3.2.1). Catalysed by argininosuccinate lyase: Rleg_3858.

Ornithine-ammonia cycle (module M00978, partly present)
(1) Ammonia => L-Glutamine. ATP + L-Glutamate + Ammonia <=> ADP + Orthophosphate + L-Glutamine (R00253, EC 6.3.1.2). Catalysed by glutamine synthetase: Rleg_1100, Rleg_0397, Rleg_1920, Rleg_2893, Rleg_3111.
(2) L-Glutamine => Carbamoyl phosphate. 2 ATP + L-Glutamine + HCO3- + H2O <=> 2 ADP + Orthophosphate + L-Glutamate + Carbamoyl phosphate (R00575, EC 6.3.5.5). Catalysed by carbamoyl-phosphate synthase large subunit: Rleg_2973; carbamoyl-phosphate synthase small subunit: Rleg_2965.
(3) Carbamoyl phosphate => L-Citrulline. Reaction R01398 (Rleg_0186), as in step 1 of module M00844.
(4) L-Citrulline => N-(L-Arginino)succinate. Reaction R01954 (Rleg_4040, Rleg_2537), as in step 2 of module M00844.
(5) N-(L-Arginino)succinate => L-Arginine. Reaction R01086 (Rleg_3858), as in step 3 of module M00844.
(6) L-Arginine => CO2 + Ammonia. Reaction R13308. No gene is listed for this step.

Further reactions
* N-Acetyl-L-citrulline => L-Citrulline. N-Acetyl-L-citrulline + H2O <=> Acetate + L-Citrulline (R09107, EC 3.5.1.16). Catalysed by acetylornithine deacetylase: Rleg_5029.
* L-Arginine => L-Ornithine + Urea. L-Arginine + H2O <=> L-Ornithine + Urea (R00551, EC 3.5.3.1). Catalysed by arginase: Rleg_3917.
* L-Glutamate <=> Ammonia. L-Glutamate + NAD+ + H2O <=> 2-Oxoglutarate + Ammonia + NADH + H+ (R00243, EC 1.4.1.2). Catalysed by glutamate dehydrogenase: Rleg_4237.
* L-Glutamine => Ammonia. L-Glutamine + H2O <=> L-Glutamate + Ammonia (R00256, EC 3.5.1.2, 6.3.5.5). Catalysed by glutaminase: Rleg_2155; carbamoyl-phosphate synthase large subunit: Rleg_2973; carbamoyl-phosphate synthase small subunit: Rleg_2965; phosphoribosylformylglycinamidine synthase subunit PurQ / glutaminase: Rleg_2138.
* Urea <=> Urea-1-carboxylate. ATP + Urea + HCO3- <=> ADP + Orthophosphate + Urea-1-carboxylate (R00774, EC 6.3.4.6). Catalysed by urea/guanidine carboxylase: Rleg_6105.
* Urea-1-carboxylate => CO2. Urea-1-carboxylate + H2O <=> 2 CO2 + 2 Ammonia (R00005, EC 3.5.1.54). Catalysed by allophanate hydrolase: Rleg_6104.
* Urea => Ammonia + HCO3-. Urea + 2 H2O <=> HCO3- + 2 Ammonia (R13420, EC 3.5.1.5). Catalysed by urease subunit alpha: Rleg_3307; urease subunit beta: Rleg_3310; urease subunit gamma: Rleg_3312.
* 2-Oxoglutarate => L-Glutamate. L-Aspartate + 2-Oxoglutarate <=> Oxaloacetate + L-Glutamate (R00355, EC 2.6.1.1). Catalysed by aspartate aminotransferase: Rleg_2997, Rleg_6368; aspartate aminotransferase: Rleg_4005.

Compounds on the reference map, across all species
CO2; Ammonia; L-Glutamate; 2-Oxoglutarate; L-Aspartate; L-Arginine; L-Glutamine; L-Ornithine; Urea; Fumarate; Carbamoyl phosphate; L-Citrulline; N-Acetylornithine; N-Acetyl-L-glutamate; Urea-1-carboxylate; N-Acetyl-L-glutamate 5-semialdehyde; N-(L-Arginino)succinate; N-Acetyl-L-glutamate 5-phosphate; N-Acetyl-L-citrulline; LysW-L-glutamate; LysW-L-glutamyl 5-phosphate; LysW-L-glutamate 5-semialdehyde; LysW-L-ornithine

Modules complete in this genome
* Ornithine biosynthesis, glutamate => ornithine (M00028)
* Arginine biosynthesis, ornithine => arginine (M00844)

Related pathways
* Citrate cycle (TCA cycle); Pyrimidine metabolism; Alanine, aspartate and glutamate metabolism; Arginine and proline metabolism; D-Amino acid metabolism; Nitrogen metabolism
